Model Exported from COBRA Toolbox (emilpaulitz/PCM): MetaCyc:L-ornithine biosynthesis I
Organism: an organism or community that the file does not name
5 reactions and 10 genes.

- H2O, water + N-Acetylornithine → Acetate + L-Ornithine + H+, proton in the chloroplast. N2-acetyl-L-ornithine amidohydrolase (EC 3.5.1.14, 3.5.1.16), encoded by Potri.001G143200 or Potri.003G091100. Evidence and GPR from Uniprot or BRENDA
- alpha-Ketoglutarate, 2-Oxoglutarate + H+, proton + N-Acetylornithine ⇌ Glutamate + N-Acetyl-L-glutamate 5-semialdehyde in the chloroplast. N2-Acetyl-L-ornithine:2-oxoglutarate aminotransferase (EC 2.6.1.11), encoded by LOC4337697 or LOC4343164.
- [FA0705] CoA 2:0 [Acetyl coenzyme A] + Glutamate + H+, proton ⇌ CoA + N-Acetyl-L-glutamate in the chloroplast. acetyl-CoA:L-glutamate N-acetyltransferase (EC 2.3.1.1), encoded by LOC4332434 or LOC4343745.
- Adenosine 5-triphosphate + H+, proton + N-Acetyl-L-glutamate ⇌ Adenosine 5-diphosphate + N-Acetyl-L-glutamate 5-phosphate in the chloroplast. ATP:N-acetyl-L-glutamate 5-phosphotransferase (EC 2.7.2.8), encoded by LOC4330205 or LOC4336590.
- NADP+ + Orthophosphate + H+, proton + N-Acetyl-L-glutamate 5-semialdehyde ⇌ NADPH + N-Acetyl-L-glutamate 5-phosphate in the chloroplast. N-acetyl-L-glutamate-5-semialdehyde:NADP+ 5-oxidoreductase (phosphrylating) (EC 1.2.1.38), encoded by LOC4333458 or LOC4348992.

Genes: LOC4337697, LOC4343164, LOC4330205, LOC4336590, LOC4333458, LOC4348992, LOC4332434, LOC4343745, Potri.001G143200, Potri.003G091100